Citric Acid Cycle in an organism or community that the file does not name
Subsystem of iCTH775 (maranasgroup/iCTH669), a genome-scale metabolic model of an organism or community that the file does not name. It holds 5 reactions and 6 genes.
The model file names no subsystems; reactions are grouped by the subsystem or pathway that their identifiers have in BiGG, VMH, KEGG or MetaCyc, so a group may be only a fragment of its pathway.

reaction | equation | compartment | EC | gene rule | PMID
Isocitrate dehydrogenase (NADP) | Isocitrate_c + NADP_c -> 2 Oxoglutarate c + CO2_c + NADPH_c | cytosol | 1.1.1.42 | CLO1313_RS09840_CDS_1 | -
Citrate synthase | Acetyl CoA c + H2O_c + Oxaloacetate_c -> Citrate_c + CoA_c + H plus c | cytosol | 2.3.3.1, 2.3.3.3 | CLO1313_RS02945_CDS_1 | -
Aconitate hydratase | Citrate_c <-> Isocitrate_c | cytosol | 4.2.1.3 | CLO1313_RS03670_CDS_1 | -
Malate dehydrogenase | H plus c + NADH_c + Oxaloacetate_c -> L Malate c + NAD_c | cytosol | 1.1.1.37 | CLO1313_RS09495_CDS_1 | -
Fumarase | L Malate c <-> Fumarate_c + H2O_c | cytosol | 4.2.1.2 | CLO1313_RS03275_CDS_1 or CLO1313_RS03280_CDS_1 | -